A KEGG organism pathway
Organism: Thermococcus sp. 5-4 (Prokaryotes > Archaea > Methanobacteriota > Thermococcus)
Derived from the reference map by orthology, which does not show that the pathway is active here.

## Reaction sequence 1 (genes listed for only part of it)
1) Acetyl-CoA <=> Acetoacetyl-CoA. 2 Acetyl-CoA <=> CoA + Acetoacetyl-CoA (R00238, EC 2.3.1.9). Catalysed by acetyl-CoA C-acetyltransferase: CDI07_08325.
2) Acetoacetyl-CoA + Acetyl-CoA => (S)-3-Hydroxy-3-methylglutaryl-CoA. (S)-3-Hydroxy-3-methylglutaryl-CoA + CoA <=> Acetyl-CoA + H2O + Acetoacetyl-CoA (R01978, EC 2.3.3.10). Catalysed by hydroxymethylglutaryl-CoA synthase: CDI07_08320.
3) (S)-3-Hydroxy-3-methylglutaryl-CoA => (R)-Mevalonate. (R)-Mevalonate + CoA + 2 NADP+ <=> (S)-3-Hydroxy-3-methylglutaryl-CoA + 2 NADPH + 2 H+ (R02082, EC 1.1.1.34). Catalysed by hydroxymethylglutaryl-CoA reductase (NADPH): hmgA (CDI07_02645).
4) (R)-Mevalonate => (R)-5-Phosphomevalonate. ATP + (R)-Mevalonate <=> ADP + (R)-5-Phosphomevalonate (R02245, EC 2.7.1.36). Catalysed by mevalonate kinase: CDI07_01355.
5) (R)-5-Phosphomevalonate => trans-Anhydromevalonate 5-phosphate. (R)-5-Phosphomevalonate <=> trans-Anhydromevalonate 5-phosphate + H2O (R12894, EC 4.2.1.182). Catalysed by phosphomecalonate degydratase small subunit: CDI07_03235; phosphomecalonate degydratase large subunit: CDI07_03240.
6) trans-Anhydromevalonate 5-phosphate => Isopentenyl phosphate. trans-Anhydromevalonate 5-phosphate <=> Isopentenyl phosphate + CO2 (R12895, EC 4.1.1.126). Catalysed by flavin prenyltransferase: CDI07_03980; anhydromevalonate phosphate decarboxylase: CDI07_02610.
7) From the product of step 3: (R)-Mevalonate => (R)-Mevalonate 3-phosphate. Reaction R10779. No gene is listed for this step.
8) (R)-Mevalonate 3-phosphate => (R)-Mevalonate 3,5-bisphosphate. Reaction R10780. No gene is listed for this step.
9) (R)-Mevalonate 3,5-bisphosphate => Isopentenyl phosphate. Reaction R10781. No gene is listed for this step.
10) Isopentenyl phosphate => Isopentenyl diphosphate. ATP + Isopentenyl phosphate <=> ADP + Isopentenyl diphosphate (R10093, EC 2.7.4.26). Catalysed by isopentenyl phosphate kinase: CDI07_01360.
11) Isopentenyl diphosphate <=> Dimethylallyl diphosphate (R01123, EC 5.3.3.2). Catalysed by isopentenyl-diphosphate Delta-isomerase: fni (CDI07_01390).

## Reaction sequence 2
1) Dimethylallyl diphosphate + Isopentenyl diphosphate => Geranyl diphosphate. Dimethylallyl diphosphate + Isopentenyl diphosphate <=> Diphosphate + Geranyl diphosphate (R01658, EC 2.5.1.1). Catalysed by geranylgeranyl diphosphate synthase, type I: CDI07_01405.
2) Geranyl diphosphate + Isopentenyl diphosphate => trans,trans-Farnesyl diphosphate. Geranyl diphosphate + Isopentenyl diphosphate <=> Diphosphate + trans,trans-Farnesyl diphosphate (R02003, EC 2.5.1.10). Catalysed by geranylgeranyl diphosphate synthase, type I: CDI07_01405.
3) trans,trans-Farnesyl diphosphate + Isopentenyl diphosphate => Geranylgeranyl diphosphate. trans,trans-Farnesyl diphosphate + Isopentenyl diphosphate <=> Diphosphate + Geranylgeranyl diphosphate (R02061, EC 2.5.1.29). Catalysed by geranylgeranyl diphosphate synthase, type I: CDI07_01405.

## Further reactions
- Geranylgeranyl diphosphate => tritrans,heptacis-Undecaprenyl diphosphate. Geranylgeranyl diphosphate + 7 Isopentenyl diphosphate <=> 7 Diphosphate + tritrans,heptacis-Undecaprenyl diphosphate (R09730, EC 2.5.1.89). Catalysed by tritrans,polycis-undecaprenyl-diphosphate synthase [geranylgeranyl-diphosphate specific]: uppS (CDI07_02520).

Name of this pathway: Terpenoid backbone biosynthesis - Thermococcus sp. 5-4
KEGG pathway thh00900
Class: Metabolism > Metabolism of terpenoids and polyketides

## Modules complete in this genome
- C10-C20 isoprenoid biosynthesis, bacteria (M00364)
- C10-C20 isoprenoid biosynthesis, archaea (M00365)
- C5 isoprenoid biosynthesis, mevalonate pathway, archaea (M00849)
